Path2Models BMID000000141479: Benzoate degradation
Organism: Helicobacter pylori (strain J99 / ATCC 700824)
6 reactions and 4 genes.
The model assigns no subsystems; reactions are grouped by the KEGG pathway of their KEGG reaction, so a group may be only a fragment of its pathway. Arrows are two-way because the pipeline did not curate directions.

1. 2-hydroxymuconate-semialdehyde formylhydrolase (MNXR55634_i), EC 3.7.1.9
   2-Hydroxymuconate semialdehyde + H2O <-> H(+) + formate + 2-Hydroxy-2,4-pentadienoate  (intracellular)
   Genes: MetaCyc_GJB9_687_MONOMER

2. 4-Oxalocrotonate carboxy-lyase (MNXR59375_i), EC 4.1.1.77
   H(+) + (3E)-2-oxohex-3-enedioate <-> CO(2) + 2-Hydroxy-2,4-pentadienoate  (intracellular)

3. Catechol:oxygen 2,3-oxidoreductase (decyclizing) (MNXR55134_i), EC 1.13.11.2
   H(+) + 2-Hydroxymuconate semialdehyde <-> H(+) + catechol + dioxygen  (intracellular)

4. R03966 (MNXR59574_i), EC 5.3.2.-, 5.3.2.6
   (3E)-2-oxohex-3-enedioate <-> (3E)-2-oxohex-3-enedioate  (intracellular)
   Genes: jhp0858

5. 2-Hydroxymuconate semialdehyde:NAD+ 6-oxidoreductase (MNXR55632_i), EC 1.2.1.-, 1.2.1.32, 1.2.1.85
   2-Hydroxymuconate semialdehyde + H2O + NAD(+) <-> H(+) + NADH(2-) + (3E)-2-oxohex-3-enedioate  (intracellular)
   Genes: MetaCyc_GJB9_53_MONOMER

6. acetaldehyde:NAD+ oxidoreductase (CoA-acetylating) (MNXR353_i), EC 1.2.1.10
   H(+) + NADH(2-) + acetyl-CoA(4-) <-> CoA + acetaldehyde + NAD(+)  (intracellular)
   Genes: MetaCyc_GJB9_907_MONOMER

Genes: jhp0858, MetaCyc_GJB9_687_MONOMER, MetaCyc_GJB9_53_MONOMER, MetaCyc_GJB9_907_MONOMER